A KEGG organism pathway
Organism: Acinetobacter baumannii AB030 (Prokaryotes > Bacteria > other Gammaproteobacteria > Acinetobacter)
Derived from the reference map by orthology, which does not show that the pathway is active here.

Genes:
- IX87_12830: phospho-N-acetylmuramoyl-pentapeptide-transferase [K01000; EC 2.7.8.13]
- IX87_06865: alanine racemase [K01775; EC 5.1.1.1]
- IX87_15070: alanine racemase [K01775; EC 5.1.1.1]
- IX87_13700: D-alanine--D-alanine ligase [K01921; EC 6.3.2.4]
- IX87_12835: UDP-N-acetylmuramoyl-tripeptide--D-alanyl-D-alanine ligase [K01929; EC 6.3.2.10]
- murG (IX87_13710): UDP-diphospho-muramoylpentapeptide beta-N-acetylglucosaminyltransferase [K02563; EC 2.4.1.227]

Name of this pathway: Vancomycin resistance - Acinetobacter baumannii AB030
KEGG pathway abau01502
Class: Human Diseases > Drug resistance: antimicrobial

Vancomycin (VCM) is a glycopeptide antibiotic agent that inhibits the synthesis of peptidolgycan in the production of bacterial cell walls. It is active in most Gram-positive bacteria and acts by binding to the D-Ala-D-Ala C-terminus of pentapeptide, thus blocking the addition of subunits to the peptidoglycan backbone. The resistance to VCM was first described among enterococci in the late 1980s in Europe. Subsequently, vancomycin-resistant enteococci (VRE) have been observed in many countries. The genes encoding resistance are carried on plasmids that can tranfer themselves from cell to cell and on tranponsons that can jump from plamids to the chromosome. Up to now, at least six resistance operon types are characterized, namely VanA, VanB, VanC, VanD, VanE and VanG. The VanA and VanB operons are detected on plasmids or in the chromosome, whereas the rest are found in the chromosome. In addition, Streptomyces, which is non-pathogenic, non-glycopeptide-producing actinomycete, also shows high-level resistance to VCM. In Streptomyces, novel genes (vanK and vanJ) are characterized with no counterparts found in the resistance clusters of pathogenic bacteria. The expression of vancomycin resistance pathway is induced by the VanS-VanR two component system, and D-Ala-D-Lac or D-Ala-D-Ser dipsipeptides are formed in place of D-Ala-D-Ala dipeptide. Thus, VCM cannot bind to pentadepsipeptide[D-Lac] or pentadepsipeptide[D-Ser]. The D-Ala-D-Lac variation shows high levels of resistance to VCM, especially in VanA type, wheras the D-Ala-D-Ser variation shows low levels of resistance. The modified pepidoglycan can interact with cross-linking enzymes (PBPs), thus cell wall is successfully formed.
